AGORA 1.03 Prevotella disiens JCM 6334 = ATCC 29426: Lipopolysaccharide biosynthesis
Organism: Prevotella disiens JCM 6334 = ATCC 29426
30 reactions and 9 genes.

1. 3-deoxy-D-manno-octulosonic-acid 8-phosphate synthease, reversible
   D-Arabinose 5-phosphate + H2O + Phosphoenolpyruvate ⇌ 3-Deoxy-D-manno-octulosonate 8-phosphate + phosphate  (cytosol)
   Genes: g.208292.CDS.462

2. 3-deoxy-manno-octulosonate-8-phosphatase, EC 3.1.3.45
   H2O + 3-Deoxy-D-manno-octulosonate 8-phosphate → 3-Deoxy-D-manno-2-octulosonate + phosphate  (cytosol)
   Genes: g.208292.CDS.1147

3. 3-deoxy-manno-octulosonate cytidylyltransferase, EC 2.7.7.38
   CTP + 3-Deoxy-D-manno-2-octulosonate → CMP-3-deoxy-D-manno-octulosonate + Diphosphate  (cytosol)
   Genes: g.208292.CDS.1835 or g.208292.CDS.37

4. 3-deoxy-D-manno-octulosonic acid transferase
   CMP-3-deoxy-D-manno-octulosonate + KDO-lipid IV(A) ⇌ CMP + H+ + KDO(2)-lipid IV(A)  (cytosol)
   Genes: unknown gene

5. Endotoxin Synthesis (lauroyl transferase), EC 2.3.1.241
   Dodecanoyl-ACP (n-C12:0ACP) + KDO(2)-lipid IV(A) → acyl carrier protein + KDO(2)-lipid IV(A) with laurate  (cytosol)
   Genes: g.208292.CDS.1072

6. Endotoxin Synthesis (myristoyl transferase), EC 2.3.1.243
   KDO(2)-lipid IV(A) with laurate + Myristoyl-ACP (n-C14:0ACP) → acyl carrier protein + KDO(2)-lipid (A)  (cytosol)
   Genes: unknown gene

7. heptosyltransferase I (LPS core synthesis), EC 2.4
   ADP-L-glycero-D-manno-heptose + KDO(2)-lipid (A) → ADP + H+ + heptosyl-kdo2-lipidA  (cytosol)
   Genes: unknown gene

8. heptosyltransferase II (LPS core synthesis), EC 2
   ADP-L-glycero-D-manno-heptose + heptosyl-kdo2-lipidA → ADP + H+ + heptosyl-heptosyl-kdo2-lipidA  (cytosol)
   Genes: unknown gene

9. LPS heptose kinase I (LPS core synthesis)
   ATP + heptosyl-heptosyl-kdo2-lipidA → ADP + H+ + phospho-heptosyl-heptosyl-kdo2-lipidA  (cytosol)
   Genes: unknown gene

10. heptosyltransferase III (LPS core synthesis)
   ADP-L-glycero-D-manno-heptose + phospho-heptosyl-heptosyl-kdo2-lipidA → ADP + H+ + heptosyl-phospho-heptosyl-heptosyl-kdo2-lipidA  (cytosol)
   Genes: unknown gene

11. LPS heptose kinase II (LPS core synthesis)
   ATP + heptosyl-phospho-heptosyl-heptosyl-kdo2-lipidA → ADP + H+ + phospho-heptosyl-phospho-heptosyl-heptosyl-kdo2-lipidA  (cytosol)
   Genes: unknown gene

12. 3-deoxy-D-manno-octulosonic acid transferase III (LPS core biosynthesis)
   CMP-3-deoxy-D-manno-octulosonate + phospho-heptosyl-phospho-heptosyl-heptosyl-kdo2-lipidA → CMP + H+ + kdo-phospho-heptosyl-phospho-heptosyl-heptosyl-kdo2-lipidA  (cytosol)
   Genes: unknown gene

13. rhamnosyltransferase I (LPS core biosynthesis)
   dTDP-L-rhamnose + kdo-phospho-heptosyl-phospho-heptosyl-heptosyl-kdo2-lipidA → dTDP + H+ + inner core oligosaccharide lipid A (E coli)  (cytosol)
   Genes: unknown gene

14. glucosyltransferase I (LPS core synthesis)
   inner core oligosaccharide lipid A (E coli) + UDPglucose → glucosyl-inner core oligosaccharide lipid A + H+ + UDP  (cytosol)
   Genes: unknown gene

15. galactosyltransferase I (LPS core synthesis)
   glucosyl-inner core oligosaccharide lipid A + UDPglucose → galactosyl-glucosyl-inner core oligosaccharide lipid A + H+ + UDP  (cytosol)
   Genes: unknown gene

16. glucosyltransferase II (LPS core synthesis)
   galactosyl-glucosyl-inner core oligosaccharide lipid A + UDPglucose → glucosyl-galactosyl-glucosyl-inner core oligosaccharide lipid A + H+ + UDP  (cytosol)
   Genes: unknown gene

17. glucosyltransferase III (LPS core synthesis)
   glucosyl-galactosyl-glucosyl-inner core oligosaccharide lipid A + UDPglucose → glucosyl-glucosyl-galactosyl-glucosyl-inner core oligosaccharide lipid A + H+ + UDP  (cytosol)
   Genes: unknown gene

18. heptosyltransferase IV (LPS core synthesis), EC 2.4.1.56
   ADP-L-glycero-D-manno-heptose + glucosyl-glucosyl-galactosyl-glucosyl-inner core oligosaccharide lipid A → ADP + core oligosaccharide lipid A + H+  (cytosol)
   Genes: unknown gene

19. 3-deoxy-D-manno-octulosonic acid transferase, EC 2.4.99.12
   CMP-3-deoxy-D-manno-octulosonate + 2,3,23-Tetrakis(beta-hydroxymyristoyl)-D-glucosaminyl-1,6-beta-D-glucosamine 1,4-bisphosphate → CMP + H+ + KDO-lipid IV(A)  (cytosol)
   Genes: unknown gene

20. sedoheptulose 7-phosphate isomerase (reversible)
   Sedoheptulose 7-phosphate ⇌ D-Glycero-D-manno-heptose 7-phosphate  (cytosol)
   Genes: unknown gene

21. D-glycero-D-manno-heptose 7-phosphate kinase
   ATP + D-Glycero-D-manno-heptose 7-phosphate → ADP + D-Glycero-D-manno-heptose 1,7-bisphosphate + H+  (cytosol)
   Genes: unknown gene

22. D-glycero-D-manno-heptose 1,7-bisphosphate phosphatase
   D-Glycero-D-manno-heptose 1,7-bisphosphate + H2O → D-Glycero-D-manno-heptose 1-phosphate + phosphate  (cytosol)
   Genes: unknown gene

23. D-glycero-D-manno-hepose 1-phosphate adenyltransferase, EC 2.7.7.70
   ATP + D-Glycero-D-manno-heptose 1-phosphate + H+ → ADP-D-glycero-D-manno-heptose + Diphosphate  (cytosol)
   Genes: unknown gene

24. ADP-D-glycero-D-manno-heptose epimerase, EC 5.1.3.20
   ADP-D-glycero-D-manno-heptose → ADP-L-glycero-D-manno-heptose  (cytosol)
   Genes: unknown gene

25. dTDP-4-dehydrorhamnose reductase, reversible
   dTDP-4-dehydro-6-deoxy-L-mannose(2-) + H+ + NADPH ⇌ dTDP-L-rhamnose + NADP+  (cytosol)
   Genes: g.208292.CDS.152 or g.208292.CDS.152

26. UDP-3-O-acetylglucosamine deacetylase, EC 3.5.1.108
   H2O + UDP-3-O-(3-hydroxytetradecanoyl)-N-acetylglucosamine → acetate + UDP-3-O-(3-hydroxytetradecanoyl)-D-glucosamine  (cytosol)
   Genes: unknown gene

27. UDP-3-O-(3-hydroxymyristoyl)glucosamine acyltransferase, EC 2.3.1.191
   (R)-3-Hydroxytetradecanoyl-[acyl-carrier protein] + UDP-3-O-(3-hydroxytetradecanoyl)-D-glucosamine → acyl carrier protein + H+ + UDP-2,3-bis(3-hydroxytetradecanoyl)glucosamine  (cytosol)
   Genes: g.208292.CDS.675

28. Lipid A disaccaride synthase, EC 2.4.1.182
   2,3-Bis(3-hydroxytetradecanoyl)-beta-D-glucosaminyl 1-phosphate + UDP-2,3-bis(3-hydroxytetradecanoyl)glucosamine → H+ + Lipid A Disaccharide + UDP  (cytosol)
   Genes: g.208292.CDS.461

29. Tetraacyldisaccharide 4kinase, EC 2.7.1.130
   ATP + Lipid A Disaccharide → ADP + H+ + 2,3,23-Tetrakis(beta-hydroxymyristoyl)-D-glucosaminyl-1,6-beta-D-glucosamine 1,4-bisphosphate  (cytosol)
   Genes: g.208292.CDS.1616

30. UDP-sugar hydrolase, EC 3.6.1.54
   H2O + UDP-2,3-bis(3-hydroxytetradecanoyl)glucosamine → 2 H+ + 2,3-Bis(3-hydroxytetradecanoyl)-beta-D-glucosaminyl 1-phosphate + UMP  (cytosol)
   Genes: unknown gene

Genes: g.208292.CDS.1072, g.208292.CDS.1835, g.208292.CDS.37, g.208292.CDS.1147, g.208292.CDS.462, g.208292.CDS.461, g.208292.CDS.152, g.208292.CDS.1616, g.208292.CDS.675